Phenylpropanoid biosynthesis in Escherichia coli KTE232
Subsystem of AGORA2 Escherichia coli KTE232, a genome-scale metabolic model of Escherichia coli KTE232, version 2.01. It holds 4 reactions and 2 genes.

- Coniferaldehyde + H2O + NADP+ <=> Ferulate + 2 H+ + NADPH in the cytosol. Coniferyl aldehyde:NADP oxidoreductase, encoded by WP_001295619.1 or WGQ_RS15705.
- Coniferaldehyde + H2O + NAD+ <=> Ferulate + 2 H+ + NADH in the cytosol. Coniferyl aldehyde:NAD oxidoreductase, encoded by WGQ_RS15705 or WP_001295619.1.
- H2O + NADP+ + Sinapaldehyde <=> 2 H+ + NADPH + Sinapate in the cytosol. sinapoyl aldehyde:NADP oxidoreductase, encoded by WGQ_RS15705 or WP_001295619.1.
- H2O + NAD+ + Sinapaldehyde <=> 2 H+ + NADH + Sinapate in the cytosol. sinapoyl aldehyde:NAD oxidoreductase, encoded by WP_001295619.1 or WGQ_RS15705.